Alanine and Aspartate Metabolism in Saccharomyces cerevisiae S288C
Subsystem of iMM904 (lolmomarchal/BMI_206_project), a genome-scale metabolic model of Saccharomyces cerevisiae S288C. It holds 9 reactions and 11 genes.

1. L-alanine transaminase, EC 2.6.1.2
   2-oxoglutarate(2-) + L-alanine <-> L-glutamate(1-) + pyruvate  (cytosol)
   Genes: ALT2

2. aspartate transaminase, EC 2.6.1.1
   2-oxoglutarate(2-) + L-aspartate(1-) <-> L-glutamate(1-) + oxaloacetate(2-)  (cytosol)
   Genes: AAT2

3. L alanine transaminase mitochondrial, EC 2.6.1.2
   2-oxoglutarate(2-) + L-alanine <-> L-glutamate(1-) + pyruvate  (mitochondrion)
   Genes: ALT1

4. aspartate transaminase, EC 2.6.1.1
   2-oxoglutarate(2-) + L-aspartate(1-) <-> L-glutamate(1-) + oxaloacetate(2-)  (mitochondrion)
   Genes: AAT1

5. asparagine synthase (glutamine-hydrolysing), EC 6.3.5.4
   L-aspartate(1-) + ATP(4-) + L-glutamine + H2O -> adenosine 5'-monophosphate(2-) + L-asparagine + L-glutamate(1-) + hydron + diphosphate(3-)  (cytosol)
   Genes: YML096W or ASN2 or ASN1

6. aspartate-semialdehyde dehydrogenase, EC 1.2.1.11
   4-phosphonato-L-aspartic acid(2-) + hydron + NADPH(4-) -> L-aspartic acid 4-semialdehyde + NADP(3-) + phosphate  (cytosol)
   Genes: HOM2

7. aspartate kinase, EC 2.7.2.4
   L-aspartate(1-) + ATP(4-) -> 4-phosphonato-L-aspartic acid(2-) + ADP(3-)  (cytosol)
   Genes: HOM3

8. aspartate transaminase peroxisomal, EC 2.6.1.1
   2-oxoglutarate(2-) + L-aspartate(1-) <-> L-glutamate(1-) + oxaloacetate(2-)  (peroxisome)
   Genes: AAT2

9. homocysteine S-methyltransferase, EC 2.1.1.10
   (S)-S-adenosyl-L-methionine + L-homocysteine zwitterion -> S-adenosyl-L-homocysteine zwitterion + hydron + L-methionine  (cytosol)
   Genes: SAM4 or MHT1